Glycolysis/gluconeogenesis in Escherichia coli O111 H11 str CVM9534
Subsystem of AGORA2 Escherichia coli O111 H11 str CVM9534, a genome-scale metabolic model of Escherichia coli O111 H11 str CVM9534, version 2.01. It holds 33 reactions and 41 genes.

- H2O + Salicin 6-phosphate -> 2-(Hydroxymethyl)phenol + D-Glucose 6-phosphate in the cytosol. 6-phospho-beta-glucosidase (EC 3.2.1.86), encoded by BE43_RS15455 or BE43_RS04865 or BE43_RS06565.
- D-Glucose 6-phosphate <-> beta-D-glucose 6-phosphate in the cytosol. alpha-D-Glucose 6-phosphate ketol-isomerase (EC 5.3.1.9), encoded by BE43_RS27795.
- beta-D-glucose 6-phosphate <-> D-Fructose 6-phosphate in the cytosol. beta-D-Glucose 6-phosphate ketol-isomerase (EC 5.3.1.9), encoded by BE43_RS27795.
- ATP + D-Fructose 6-phosphate -> ADP + D-Fructose 1,6-bisphosphate + H+ in the cytosol. Phosphofructokinase (EC 2.7.1.11), encoded by 1165946.3.2549_22.peg or 1165946.3.3019_23.peg.
- D-Fructose 1,6-bisphosphate <-> Dihydroxyacetone phosphate + Glyceraldehyde 3-phosphate in the cytosol. Fructose-Bisphosphate Aldolase (EC 4.1.2.13), encoded by 1165946.3.1489_4.peg or 1165946.3.958_5.peg.
- Dihydroxyacetone phosphate <-> Glyceraldehyde 3-phosphate in the cytosol. Triose-Phosphate Isomerase (EC 5.3.1.1), encoded by 1165946.3.2552_45.peg.
- Glyceraldehyde 3-phosphate + NAD+ + phosphate <-> 3-Phospho-D-glyceroyl phosphate + H+ + NADH in the cytosol. Glyceraldehyde-3-Phosphate Dehydrogenase (EC 1.2.1.12, 1.2.1.59), encoded by 1165946.3.2053_11.peg.
- 3-Phospho-D-glyceroyl phosphate + H2O -> 3-Phospho-D-glycerate + H+ + phosphate in the cytosol. Acylphosphatase (EC 3.6.1.7), encoded by BE43_RS05380.
- 3-Phospho-D-glycerate + ATP <-> 3-Phospho-D-glyceroyl phosphate + ADP in the cytosol. Phosphoglycerate Kinase (EC 2.7.2.3), encoded by 1165946.3.959_30.peg.
- D-Glycerate 2-phosphate <-> 3-Phospho-D-glycerate in the cytosol. Phosphoglycerate Mutase (EC 5.4.2.1, 5.4.2.11, 5.4.2.12), encoded by 1165946.3.5263_33.peg or 1165946.3.75_33.peg.
- D-Fructose 1,6-bisphosphate + H2O -> D-Fructose 6-phosphate + phosphate in the cytosol. Fructose-Bisphosphatase (EC 3.1.3.11), encoded by 1165946.3.2558_10.peg or 1165946.3.891_8.peg or 1165946.3.968_10.peg.
- D-Glucose 6-phosphate <-> D-Fructose 6-phosphate in the cytosol. Glucose-6-Phosphate Isomerase (EC 5.3.1.9), encoded by 1165946.3.5216_27.peg.
- beta D-Glucose 1-phosphate <-> beta-D-glucose 6-phosphate in the cytosol. phosphoglucomutase (EC 5.4.2.2), encoded by BE43_RS13840.
- D-Glucose 1-phosphate <-> D-Glucose 6-phosphate in the cytosol. Phosphoglucomutase (EC 5.4.2.2, 5.4.2.5, 5.4.2.8), encoded by BE43_RS27850.
- H2O + Salicin 6-phosphate -> 2-(Hydroxymethyl)phenol + beta-D-glucose 6-phosphate in the cytosol. Salicin 6 phosphate glucohydrolase (EC 3.2.1.86), encoded by BE43_RS09415 or (BE43_RS04865 or BE43_RS06565 or BE43_RS15455).
- Arbutin 6-phosphate + H2O -> D-Glucose 6-phosphate + Hydroquinone in the cytosol. Arbutin 6-phosphate glucohydrolase (EC 3.2.1.86), encoded by BE43_RS15455 or BE43_RS06565 or BE43_RS04865.
- Arbutin 6-phosphate + H2O -> beta-D-glucose 6-phosphate + Hydroquinone in the cytosol. Arbutin 6-phosphate glucohydrolase (EC 3.2.1.86), encoded by BE43_RS09415 or (BE43_RS06565 or BE43_RS04865 or BE43_RS15455).
- Acetate + ATP + CoA -> Acetyl-CoA + AMP + Diphosphate in the cytosol. Acetyl Coenzyme A Synthetase (EC 6.2.1.1), encoded by BE43_RS05880.
- S-Acetyldihydrolipoamide + CoA <-> Acetyl-CoA + dihydrolipoamide in the cytosol. pyruvate dehydrogenase (dihydrolipoamide) reversible (EC 2.3.1.12), encoded by BE43_RS28290.
- dihydrolipoamide + NAD+ -> H+ + lipoamide + NADH in the cytosol. pyruvate dehydrogenase (dihydrolipoamide dehydrogenase) (EC 1.8.1.4), encoded by BE43_RS28295 or BE43_RS28295 or BE43_RS03365.
- Ethanol + NAD+ <-> Acetaldehyde + H+ + NADH in the cytosol. alcohol dehydrogenase (ethanol) (EC 1.1.1.1, 1.1.1.71), encoded by BE43_RS03235 or BE43_RS26795 or BE43_RS23755 or BE43_RS20310 or BE43_RS28195.
- 6-Phospho-beta-D-glucosyl-(1,4)-D-glucose + H2O -> D-Glucose 6-phosphate + D-glucose in the cytosol. 6-phospho-beta-glucosidase (EC 3.2.1.86), encoded by BE43_RS15455 or BE43_RS06565 or BE43_RS04865.
- beta D-glucose <-> D-glucose in the cytosol. aldose 1-epimerase (glucose), reversible (EC 5.1.3.3), encoded by BE43_RS28060.
- ATP + D-glucose -> ADP + D-Glucose 6-phosphate + H+ in the cytosol. Hexokinase (D-Glucose:ATP) (EC 2.7.1.1, 2.7.1.2), encoded by BE43_RS14755.
- D-Glycerate 2-phosphate <-> H2O + Phosphoenolpyruvate in the cytosol. Enolase (EC 4.2.1.11), encoded by 1165946.3.1725_3.peg.
- ADP + H+ + Phosphoenolpyruvate -> ATP + Pyruvate in the cytosol. Pyruvate Kinase (EC 2.7.1.40), encoded by 1165946.3.1598_36.peg or 1165946.3.3605_36.peg.
- L-lactate + NAD+ <-> H+ + NADH + Pyruvate in the cytosol. L-Lactate Dehydrogenase (EC 1.1.1.27), encoded by BE43_RS29400.
- ATP + H2O + Pyruvate -> AMP + 2 H+ + Phosphoenolpyruvate + phosphate in the cytosol. phosphoenolpyruvate synthase (EC 2.7.9.2), encoded by BE43_RS16095.
- ATP + D-Fructose 1-phosphate -> ADP + D-Fructose 1,6-bisphosphate + H+ in the cytosol. fructose-1-phosphate kinase (EC 2.7.1.56), encoded by BE43_RS09725 and unknown gene.
- D-Glucose 1-phosphate + H2O -> D-glucose + phosphate in the cytosol. Glucose-1-phosphatase, irreversible, encoded by BE43_RS15125.
- ATP + D-Glucose 1-phosphate + H+ -> ADP alpha-D-glucoside(2-) + Diphosphate in the cytosol. glucose-1-phosphate adenylyltransferase (EC 2.7.7.27), encoded by unknown gene and BE43_RS25405.
- ATP + beta D-glucose -> ADP + beta-D-glucose 6-phosphate + H+ in the cytosol. ATPD-glucose 6-phosphotransferase (EC 2.7.1.1), encoded by BE43_RS14755.
- ATP + D-Tagatose 6-phosphate -> ADP + H+ + D-Tagatose 1,6-biphosphate in the cytosol. Phosphofructokinase (EC 2.7.1.11), encoded by (unknown gene and BE43_RS09725) or BE43_RS13420.

Genes: BE43_RS15455, BE43_RS04865, BE43_RS06565, BE43_RS09415, BE43_RS05880, BE43_RS05380, BE43_RS03235, BE43_RS26795, BE43_RS23755, BE43_RS20310, BE43_RS28195, 1165946.3.1725_3.peg, 1165946.3.1489_4.peg, 1165946.3.958_5.peg, 1165946.3.2558_10.peg, 1165946.3.891_8.peg, 1165946.3.968_10.peg, BE43_RS09725, BE43_RS15125, BE43_RS27795, BE43_RS28060, 1165946.3.2053_11.peg, BE43_RS25405, BE43_RS14755, BE43_RS29400, BE43_RS28290, BE43_RS28295, BE43_RS03365, 1165946.3.2549_22.peg, 1165946.3.3019_23.peg, BE43_RS13420, 1165946.3.5216_27.peg, 1165946.3.959_30.peg, 1165946.3.5263_33.peg, 1165946.3.75_33.peg, BE43_RS27850, BE43_RS13840, BE43_RS16095, 1165946.3.1598_36.peg, 1165946.3.3605_36.peg, 1165946.3.2552_45.peg